A KEGG organism pathway
Organism: Methanocaldococcus lauensis SG7 (Prokaryotes > Archaea > Methanobacteriota > Methanocaldococcus)
The steps and any description are KEGG's general ones. This genome's genes are matched to them by orthology.

Reaction sequence 1:
1) alpha-D-Glucose => alpha-D-Glucose 6-phosphate. alpha-D-Glucose + ADP <=> alpha-D-Glucose 6-phosphate + AMP (R09085, EC 2.7.1.147). Catalysed by ADP-dependent phosphofructokinase/glucokinase: pfkC (MLAUSG7_0561).
2) alpha-D-Glucose 6-phosphate <=> D-Fructose 6-phosphate (R13199, EC 5.3.1.9). Catalysed by glucose-6-phosphate isomerase: pgi (MLAUSG7_0560).
3) D-Fructose 6-phosphate => D-Fructose 1,6-bisphosphate. ADP + D-Fructose 6-phosphate <=> AMP + D-Fructose 1,6-bisphosphate (R05805, EC 2.7.1.146). Catalysed by ADP-dependent phosphofructokinase/glucokinase: pfkC.
4) D-Fructose 1,6-bisphosphate <=> Glycerone phosphate + D-Glyceraldehyde 3-phosphate (R01068, EC 4.1.2.13). Catalysed by fructose 1,6-bisphosphate aldolase/phosphatase: fbp (MLAUSG7_0106); fructose-bisphosphate aldolase / 6-deoxy-5-ketofructose 1-phosphate synthase: MLAUSG7_0763; fructose-bisphosphate aldolase / 2-amino-3,7-dideoxy-D-threo-hept-6-ulosonate synthase: aroA (MLAUSG7_1335).
5) Glycerone phosphate <=> D-Glyceraldehyde 3-phosphate. D-Glyceraldehyde 3-phosphate <=> Glycerone phosphate (R01015, EC 5.3.1.1). Catalysed by triosephosphate isomerase (TIM): tpiA (MLAUSG7_1342).
6) D-Glyceraldehyde 3-phosphate <=> 3-Phospho-D-glyceroyl phosphate. D-Glyceraldehyde 3-phosphate + Orthophosphate + NAD+ <=> 3-Phospho-D-glyceroyl phosphate + NADH + H+ (R01061, EC 1.2.1.59). Catalysed by glyceraldehyde-3-phosphate dehydrogenase (NAD(P)+) (phosphorylating): gap (MLAUSG7_1031). Alternatively: D-Glyceraldehyde 3-phosphate + Orthophosphate + NADP+ <=> 3-Phospho-D-glyceroyl phosphate + NADPH + H+ (R01063, EC 1.2.1.59). Catalysed by glyceraldehyde-3-phosphate dehydrogenase (NAD(P)+) (phosphorylating): gap.
7) 3-Phospho-D-glyceroyl phosphate <=> 3-Phospho-D-glycerate. ATP + 3-Phospho-D-glycerate <=> ADP + 3-Phospho-D-glyceroyl phosphate (R01512, EC 2.7.2.3). Catalysed by phosphoglycerate kinase: pgk (MLAUSG7_0728).
Alternative to steps 6-7: D-Glyceraldehyde 3-phosphate => 3-Phospho-D-glycerate. D-Glyceraldehyde 3-phosphate + H2O + 2 Oxidized ferredoxin <=> 3-Phospho-D-glycerate + 2 H+ + 2 Reduced ferredoxin (R07159, EC 1.2.7.6). Catalysed by glyceraldehyde-3-phosphate dehydrogenase (ferredoxin): MLAUSG7_1051.
8) 3-Phospho-D-glycerate <=> 2-Phospho-D-glycerate. 2-Phospho-D-glycerate <=> 3-Phospho-D-glycerate (R01518, EC 5.4.2.12). Catalysed by 2,3-bisphosphoglycerate-independent phosphoglycerate mutase: apgM (MLAUSG7_0554), apgM (MLAUSG7_0842).
9) 2-Phospho-D-glycerate <=> Phosphoenolpyruvate. 2-Phospho-D-glycerate <=> Phosphoenolpyruvate + H2O (R00658, EC 4.2.1.11). Catalysed by enolase 1/2/3: eno (MLAUSG7_0470).
10) Phosphoenolpyruvate => Pyruvate. ATP + Pyruvate <=> ADP + Phosphoenolpyruvate (R00200, EC 2.7.1.40). Catalysed by pyruvate kinase: MLAUSG7_1372.

Further reactions:
D-Fructose 1,6-bisphosphate => D-Fructose 6-phosphate. D-Fructose 1,6-bisphosphate + H2O <=> D-Fructose 6-phosphate + Orthophosphate (R00762, EC 3.1.3.11). Catalysed by fructose 1,6-bisphosphate aldolase/phosphatase: fbp.
Pyruvate <=> Acetyl-CoA. 2 Reduced ferredoxin + Acetyl-CoA + CO2 + 2 H+ <=> 2 Oxidized ferredoxin + Pyruvate + CoA (R01196, EC 1.2.7.1, 1.2.7.11). Catalysed by pyruvate ferredoxin oxidoreductase alpha subunit: porA (MLAUSG7_1630); pyruvate ferredoxin oxidoreductase beta subunit: porB (MLAUSG7_1631); pyruvate ferredoxin oxidoreductase delta subunit: porD (MLAUSG7_1629); pyruvate ferredoxin oxidoreductase gamma subunit: porC (MLAUSG7_1628); 2-oxoglutarate/2-oxoacid ferredoxin oxidoreductase subunit alpha: korA (MLAUSG7_1492); 2-oxoglutarate/2-oxoacid ferredoxin oxidoreductase subunit beta: korB (MLAUSG7_0672).
Enzyme N6-(dihydrolipoyl)lysine <=> Enzyme N6-(lipoyl)lysine. Enzyme N6-(dihydrolipoyl)lysine + NAD+ <=> Enzyme N6-(lipoyl)lysine + NADH + H+ (R07618, EC 1.8.1.4). Catalysed by dihydrolipoyl dehydrogenase: MLAUSG7_0733.
beta-D-Glucose <=> beta-D-Glucose 6-phosphate. beta-D-Glucose + ADP <=> beta-D-Glucose 6-phosphate + AMP (R09086, EC 2.7.1.147). Catalysed by ADP-dependent phosphofructokinase/glucokinase: pfkC.
alpha-D-Glucose 6-phosphate <=> beta-D-Glucose 6-phosphate (R02739, EC 5.3.1.9). Catalysed by glucose-6-phosphate isomerase: pgi.
alpha-D-Glucose 6-phosphate <=> beta-D-Fructose 6-phosphate (R02740, EC 5.3.1.9). Catalysed by glucose-6-phosphate isomerase: pgi.
Pyruvate <=> Phosphoenolpyruvate. ATP + Pyruvate + H2O <=> AMP + Phosphoenolpyruvate + Orthophosphate (R00199, EC 2.7.9.2). Catalysed by pyruvate, water dikinase: ppsA (MLAUSG7_0032).
Acetyl-CoA => Acetate. ATP + Acetate + CoA <=> ADP + Acetyl-CoA + Orthophosphate (R00229, EC 6.2.1.13). Catalysed by acetate---CoA ligase (ADP-forming): MLAUSG7_0866.

Name of this pathway: Glycolysis / Gluconeogenesis - Methanocaldococcus lauensis SG7
KEGG pathway mesg00010
Class: Metabolism > Carbohydrate metabolism

Glycolysis is the process of converting glucose into pyruvate and generating small amounts of ATP (energy) and NADH (reducing power). It is a central pathway that produces important precursor metabolites: six-carbon compounds of glucose-6P and fructose-6P and three-carbon compounds of glycerone-P, glyceraldehyde-3P, glycerate-3P, phosphoenolpyruvate, and pyruvate. Acetyl-CoA, another important precursor metabolite, is produced by oxidative decarboxylation of pyruvate. When the enzyme genes of this pathway are examined in completely sequenced genomes, the reaction steps of three-carbon compounds from glycerone-P to pyruvate form a conserved core module, which is found in almost all organisms and which sometimes contains operon structures in bacterial genomes. Gluconeogenesis is a synthesis pathway of glucose from noncarbohydrate precursors. It is essentially a reversal of glycolysis with minor variations of alternative paths.

Modules complete in this genome:
Glycolysis, core module involving three-carbon compounds (M00002)
Glycolysis (Embden-Meyerhof pathway), glucose => pyruvate (M00001)
Pyruvate oxidation, pyruvate => acetyl-CoA (M00307)
